MegaModel for ASV01255;seqs=8684;samples=88 from 1 members (ModelSEED/MicrobiomeNotebooks): Glutamate metabolism
Organism: an organism or community that the file does not name
5 reactions and 10 genes.
The model file names no subsystems; reactions are grouped by the subsystem or pathway that their identifiers have in BiGG, VMH, KEGG or MetaCyc, so a group may be only a fragment of its pathway.

1. Glutamine Synthetase (GLNS), EC 6.3.1.2
   ATP + L-glutamate + Ammonium => ADP + L-glutamine + H+ + phosphate  (cytosol)
   Genes: NSB1T_RS25615 or NSB1T_RS16635
   Rhea 16172; KEGG R00253; MetaNetX MNXR100024

2. glutaminase (GLUN), EC 1.4.1.13, 1.4.7.1, 3.5.1.2, 3.5.1.38, 4.3.3.6, 6.3.4.2, 6.3.5.2, 6.3.5.4, 6.3.5.5
   L-glutamine + H2O => L-glutamate + Ammonium  (cytosol)
   Genes: NSB1T_RS19985 or NSB1T_RS19450
   Rhea 15892; KEGG R00256; MetaNetX MNXR100030

3. Glutamate Decarboxylase (GLUDC), EC 4.1.1.15
   L-glutamate + H+ => 4-Aminobutanoate + CO2  (cytosol)
   Genes: NSB1T_RS19990
   Rhea 17788; KEGG R00261; MetaNetX MNXR95942

4. glutamate dehydrogenase (NADP) (GLUDy), EC 1.4.1.4
   L-glutamate + H2O + NADP+ <=> 2-Oxoglutarate + H+ + NADPH + Ammonium  (cytosol)
   Genes: NSB1T_RS24280
   MetaNetX MNXR82980

5. L-Glutamate:NADP+ oxidoreductase (transaminating) (GLUOX), EC 1.4.1.13
   2 L-glutamate + NADP+ <=> 2-Oxoglutarate + L-glutamine + H+ + NADPH  (cytosol)
   Genes: (NSB1T_RS25895 or NSB1T_RS22980) and (NSB1T_RS22975 or NSB1T_RS17295)
   MetaNetX MNXR31609

Genes: NSB1T_RS25615, NSB1T_RS16635, NSB1T_RS19990, NSB1T_RS24280, NSB1T_RS19985, NSB1T_RS19450, NSB1T_RS25895, NSB1T_RS22980, NSB1T_RS22975, NSB1T_RS17295